Reactions with no subsystem in Yarrowia lipolytica CLIB122 (part 3 of 3)
Subsystem of blankName (JBiaggi/GECKO), a genome-scale metabolic model of Yarrowia lipolytica CLIB122. It holds 1004 reactions and 896 genes.

684. usage_prot_Q6CBM9
   prot_pool → prot_Q6CBM9  (cytoplasm)
   Genes: YALI0C17105g

685. usage_prot_Q6CBN4
   → prot_Q6CBN4  (cytoplasm)
   Genes: YALI0C16995g

686. usage_prot_Q6CBN8
   prot_pool → prot_Q6CBN8  (cytoplasm)
   Genes: YALI0C16907g

687. usage_prot_Q6CBP5
   → prot_Q6CBP5  (cytoplasm)
   Genes: YALI0C16753g

688. usage_prot_Q6CBQ5
   prot_pool → prot_Q6CBQ5  (cytoplasm)
   Genes: YALI0C16522g

689. usage_prot_Q6CBQ9
   → prot_Q6CBQ9  (cytoplasm)
   Genes: YALI0C16434g

690. usage_prot_Q6CBT1
   → prot_Q6CBT1  (cytoplasm)
   Genes: YALI0C15807g

691. usage_prot_Q6CBT9
   → prot_Q6CBT9  (cytoplasm)
   Genes: YALI0C15554g

692. usage_prot_Q6CBU1
   prot_pool → prot_Q6CBU1  (cytoplasm)
   Genes: YALI0C15488g

693. usage_prot_Q6CBV3
   → prot_Q6CBV3  (cytoplasm)
   Genes: YALI0C15224g

694. usage_prot_Q6CBW8
   → prot_Q6CBW8  (cytoplasm)
   Genes: YALI0C14806g

695. usage_prot_Q6CBY1
   → prot_Q6CBY1  (cytoplasm)
   Genes: YALI0C14520g

696. usage_prot_Q6CBY2
   → prot_Q6CBY2  (cytoplasm)
   Genes: YALI0C14498g

697. usage_prot_Q6CBY8
   prot_pool → prot_Q6CBY8  (cytoplasm)
   Genes: YALI0C14344g

698. usage_prot_Q6CBZ2
   → prot_Q6CBZ2  (cytoplasm)
   Genes: YALI0C14190g

699. usage_prot_Q6CBZ7
   → prot_Q6CBZ7  (cytoplasm)
   Genes: YALI0C14036g

700. usage_prot_Q6CC13
   prot_pool → prot_Q6CC13  (cytoplasm)
   Genes: YALI0C13574g

701. usage_prot_Q6CC16
   → prot_Q6CC16  (cytoplasm)
   Genes: YALI0C13508g

702. usage_prot_Q6CC22
   prot_pool → prot_Q6CC22  (cytoplasm)
   Genes: YALI0C13354g

703. usage_prot_Q6CC28
   → prot_Q6CC28  (cytoplasm)
   Genes: YALI0C13090g

704. usage_prot_Q6CC38
   prot_pool → prot_Q6CC38  (cytoplasm)
   Genes: YALI0C12771g

705. usage_prot_Q6CC39
   → prot_Q6CC39  (cytoplasm)
   Genes: YALI0C12749g

706. usage_prot_Q6CC60
   prot_pool → prot_Q6CC60  (cytoplasm)
   Genes: YALI0C12210g

707. usage_prot_Q6CC66
   → prot_Q6CC66  (cytoplasm)
   Genes: YALI0C12056g

708. usage_prot_Q6CC71
   prot_pool → prot_Q6CC71  (cytoplasm)
   Genes: YALI0C11880g

709. usage_prot_Q6CC75
   → prot_Q6CC75  (cytoplasm)
   Genes: YALI0C11803g

710. usage_prot_Q6CC91
   → prot_Q6CC91  (cytoplasm)
   Genes: YALI0C11407g

711. usage_prot_Q6CC93
   → prot_Q6CC93  (cytoplasm)
   Genes: YALI0C11363g

712. usage_prot_Q6CCA9
   prot_pool → prot_Q6CCA9  (cytoplasm)
   Genes: YALI0C10989g

713. usage_prot_Q6CCB3
   → prot_Q6CCB3  (cytoplasm)
   Genes: YALI0C10901g

714. usage_prot_Q6CCB9
   → prot_Q6CCB9  (cytoplasm)
   Genes: YALI0C10780g

715. usage_prot_Q6CCC4
   prot_pool → prot_Q6CCC4  (cytoplasm)
   Genes: YALI0C10670g

716. usage_prot_Q6CCF3
   → prot_Q6CCF3  (cytoplasm)
   Genes: YALI0C09889g

717. usage_prot_Q6CCG2
   → prot_Q6CCG2  (cytoplasm)
   Genes: YALI0C09636g

718. usage_prot_Q6CCI5
   prot_pool → prot_Q6CCI5  (cytoplasm)
   Genes: YALI0C09119g

719. usage_prot_Q6CCJ1
   prot_pool → prot_Q6CCJ1  (cytoplasm)
   Genes: YALI0C08943g

720. usage_prot_Q6CCJ7
   → prot_Q6CCJ7  (cytoplasm)
   Genes: YALI0C08811g

721. usage_prot_Q6CCK8
   prot_pool → prot_Q6CCK8  (cytoplasm)
   Genes: YALI0C08569g

722. usage_prot_Q6CCN0
   prot_pool → prot_Q6CCN0  (cytoplasm)
   Genes: YALI0C08074g

723. usage_prot_Q6CCP4
   prot_pool → prot_Q6CCP4  (cytoplasm)
   Genes: YALI0C07722g

724. usage_prot_Q6CCP6
   → prot_Q6CCP6  (cytoplasm)
   Genes: YALI0C07678g

725. usage_prot_Q6CCQ8
   → prot_Q6CCQ8  (cytoplasm)
   Genes: YALI0C07414g

726. usage_prot_Q6CCR8
   → prot_Q6CCR8  (cytoplasm)
   Genes: YALI0C07128g

727. usage_prot_Q6CCS2
   prot_pool → prot_Q6CCS2  (cytoplasm)
   Genes: YALI0C06996g

728. usage_prot_Q6CCS4
   → prot_Q6CCS4  (cytoplasm)
   Genes: YALI0C06952g

729. usage_prot_Q6CCS5
   → prot_Q6CCS5  (cytoplasm)
   Genes: YALI0C06930g

730. thiamin diphosphatase (1032)
   2 H2O [extracellular] + TDP [extracellular] + 1.29201 prot_Q6CCS5 [cytoplasm] → 2 phosphate [extracellular] + H+_p+1 [extracellular] + thiamine [extracellular]
   Genes: YALI0C06930g

731. usage_prot_Q6CCT2
   → prot_Q6CCT2  (cytoplasm)
   Genes: YALI0C06776g

732. usage_prot_Q6CCU3
   → prot_Q6CCU3  (cytoplasm)
   Genes: YALI0C06490g

733. usage_prot_Q6CCU5
   → prot_Q6CCU5  (cytoplasm)
   Genes: YALI0C06446g

734. usage_prot_Q6CCU6
   → prot_Q6CCU6  (cytoplasm)
   Genes: YALI0C06424g

735. usage_prot_Q6CCU7
   → prot_Q6CCU7  (cytoplasm)
   Genes: YALI0C06369g

736. usage_prot_Q6CCV0
   → prot_Q6CCV0  (cytoplasm)
   Genes: YALI0C06303g

737. usage_prot_Q6CCV1
   → prot_Q6CCV1  (cytoplasm)
   Genes: YALI0C06281g

738. usage_prot_Q6CCV6
   → prot_Q6CCV6  (cytoplasm)
   Genes: YALI0C06171g

739. usage_prot_Q6CCW0
   → prot_Q6CCW0  (cytoplasm)
   Genes: YALI0C06083g

740. usage_prot_Q6CCW6
   → prot_Q6CCW6  (cytoplasm)
   Genes: YALI0C05951g

741. fatty-acid--CoA ligase (octadecadienoate), ER membrane (yli0010)
   ATP [endoplasmic reticulum membrane] + linoleate [endoplasmic reticulum membrane] + coenzyme A [endoplasmic reticulum membrane] + 6.13883 prot_Q6CCW6 [cytoplasm] → AMP [endoplasmic reticulum membrane] + linoleoyl-CoA [endoplasmic reticulum membrane] + diphosphate [endoplasmic reticulum membrane]
   Genes: YALI0C05951g

742. usage_prot_Q6CCX5
   → prot_Q6CCX5  (cytoplasm)
   Genes: YALI0C05753g

743. usage_prot_Q6CCX7
   prot_pool → prot_Q6CCX7  (cytoplasm)
   Genes: YALI0C05709g

744. usage_prot_Q6CCY8
   → prot_Q6CCY8  (cytoplasm)
   Genes: YALI0C05467g

745. usage_prot_Q6CCZ6
   → prot_Q6CCZ6  (cytoplasm)
   Genes: YALI0C05258g

746. usage_prot_Q6CD11
   prot_pool → prot_Q6CD11  (cytoplasm)
   Genes: YALI0C04730g

747. usage_prot_Q6CD18
   prot_pool → prot_Q6CD18  (cytoplasm)
   Genes: YALI0C04499g

748. usage_prot_Q6CD19
   prot_pool → prot_Q6CD19  (cytoplasm)
   Genes: YALI0C04477g

749. usage_prot_Q6CD21
   → prot_Q6CD21  (cytoplasm)
   Genes: YALI0C04433g

750. usage_prot_Q6CD33
   prot_pool → prot_Q6CD33  (cytoplasm)
   Genes: YALI0C04180g

751. usage_prot_Q6CD37
   → prot_Q6CD37  (cytoplasm)
   Genes: YALI0C04092g

752. usage_prot_Q6CD53
   → prot_Q6CD53  (cytoplasm)
   Genes: YALI0C03674g

753. usage_prot_Q6CD74
   → prot_Q6CD74  (cytoplasm)
   Genes: YALI0C03179g

754. usage_prot_Q6CD79
   → prot_Q6CD79  (cytoplasm)
   Genes: YALI0C03025g

755. usage_prot_Q6CD80
   → prot_Q6CD80  (cytoplasm)
   Genes: YALI0C03003g

756. usage_prot_Q6CD90
   prot_pool → prot_Q6CD90  (cytoplasm)
   Genes: YALI0C02783g

757. usage_prot_Q6CDA3
   → prot_Q6CDA3  (cytoplasm)
   Genes: YALI0C02431g

758. usage_prot_Q6CDC5
   → prot_Q6CDC5  (cytoplasm)
   Genes: YALI0C01716g

759. usage_prot_Q6CDD3
   prot_pool → prot_Q6CDD3  (cytoplasm)
   Genes: YALI0C01411g

760. usage_prot_Q6CDE7
   → prot_Q6CDE7  (cytoplasm)
   Genes: YALI0C01111g

761. usage_prot_Q6CDF9
   prot_pool → prot_Q6CDF9  (cytoplasm)
   Genes: YALI0C00847g

762. usage_prot_Q6CDG3
   → prot_Q6CDG3  (cytoplasm)
   Genes: YALI0C00759g

763. usage_prot_Q6CDG9
   → prot_Q6CDG9  (cytoplasm)
   Genes: YALI0C00627g

764. usage_prot_Q6CDH6
   → prot_Q6CDH6  (cytoplasm)
   Genes: YALI0C00451g

765. usage_prot_Q6CDI5
   → prot_Q6CDI5  (cytoplasm)
   Genes: YALI0C00253g

766. usage_prot_Q6CDI7
   → prot_Q6CDI7  (cytoplasm)
   Genes: YALI0C00209g

767. usage_prot_Q6CDJ6
   → prot_Q6CDJ6  (cytoplasm)
   Genes: YALI0B23430g

768. polyamine oxidase (929)
   oxygen + H2O + N(1)-acetylspermidine + 0.659279 prot_Q6CDJ6 → 3-aminopropanal + hydrogen peroxide + N-acetylputrescine  (cytoplasm)
   Genes: YALI0B23430g

769. poylamine oxidase (936)
   oxygen + H2O + N(1)-acetylspermine + 0.592595 prot_Q6CDJ6 → 3-aminopropanal + hydrogen peroxide + N(1)-acetylspermidine  (cytoplasm)
   Genes: YALI0B23430g

770. poylamine oxidase (937)
   oxygen + H2O + spermine + 0.337806 prot_Q6CDJ6 → 3-aminopropanal + hydrogen peroxide + spermidine  (cytoplasm)
   Genes: YALI0B23430g

771. spermidine acetyltransferase (2050)
   spermidine + acetyl-CoA + 0.834667 prot_standard → H+_p+1 + coenzyme A + N(1)-acetylspermidine  (cytoplasm)

772. usage_prot_Q6CDK2
   prot_pool → prot_Q6CDK2  (cytoplasm)
   Genes: YALI0B23298g

773. usage_prot_Q6CDK7
   → prot_Q6CDK7  (cytoplasm)
   Genes: YALI0B23188g

774. usage_prot_Q6CDL9
   → prot_Q6CDL9  (cytoplasm)
   Genes: YALI0B22924g

775. usage_prot_Q6CDM0
   → prot_Q6CDM0  (cytoplasm)
   Genes: YALI0B22902g

776. usage_prot_Q6CDN0
   → prot_Q6CDN0  (cytoplasm)
   Genes: YALI0B22682g

777. usage_prot_Q6CDN6
   prot_pool → prot_Q6CDN6  (cytoplasm)
   Genes: YALI0B22550g

778. usage_prot_Q6CDN8
   → prot_Q6CDN8  (cytoplasm)
   Genes: YALI0B22506g

779. usage_prot_Q6CDQ7
   → prot_Q6CDQ7  (cytoplasm)
   Genes: YALI0B22066g

780. usage_prot_Q6CDR5
   → prot_Q6CDR5  (cytoplasm)
   Genes: YALI0B21846g

781. usage_prot_Q6CDR7
   prot_pool → prot_Q6CDR7  (cytoplasm)
   Genes: YALI0B21780g

782. usage_prot_Q6CDT1
   → prot_Q6CDT1  (cytoplasm)
   Genes: YALI0B21428g

783. usage_prot_Q6CDU0
   → prot_Q6CDU0  (cytoplasm)
   Genes: YALI0B21230g

784. usage_prot_Q6CDU4
   prot_pool → prot_Q6CDU4  (cytoplasm)
   Genes: YALI0B21142g

785. usage_prot_Q6CDX6
   → prot_Q6CDX6  (cytoplasm)
   Genes: YALI0B20438g

786. usage_prot_Q6CDY7
   prot_pool → prot_Q6CDY7  (cytoplasm)
   Genes: YALI0B20196g

787. usage_prot_Q6CDZ1
   → prot_Q6CDZ1  (cytoplasm)
   Genes: YALI0B20064g

788. usage_prot_Q6CDZ3
   → prot_Q6CDZ3  (cytoplasm)
   Genes: YALI0B20020g

789. usage_prot_Q6CDZ4
   → prot_Q6CDZ4  (cytoplasm)
   Genes: YALI0B19998g

790. usage_prot_Q6CDZ5
   prot_pool → prot_Q6CDZ5  (cytoplasm)
   Genes: YALI0B19976g

791. usage_prot_Q6CE01
   → prot_Q6CE01  (cytoplasm)
   Genes: YALI0B19800g

792. usage_prot_Q6CE13
   → prot_Q6CE13  (cytoplasm)
   Genes: YALI0B19492g

793. usage_prot_Q6CE16
   → prot_Q6CE16  (cytoplasm)
   Genes: YALI0B19382g

794. usage_prot_Q6CE17
   → prot_Q6CE17  (cytoplasm)
   Genes: YALI0B19360g

795. usage_prot_Q6CE18
   prot_pool → prot_Q6CE18  (cytoplasm)
   Genes: YALI0B19338g

796. usage_prot_Q6CE35
   → prot_Q6CE35  (cytoplasm)
   Genes: YALI0B18898g

797. usage_prot_Q6CE40
   → prot_Q6CE40  (cytoplasm)
   Genes: YALI0B18759g

798. usage_prot_Q6CE59
   → prot_Q6CE59  (cytoplasm)
   Genes: YALI0B18348g

799. usage_prot_Q6CE74
   → prot_Q6CE74  (cytoplasm)
   Genes: YALI0B17996g

800. usage_prot_Q6CE75
   → prot_Q6CE75  (cytoplasm)
   Genes: YALI0B17930g

801. usage_prot_Q6CE78
   prot_pool → prot_Q6CE78  (cytoplasm)
   Genes: YALI0B17864g

802. usage_prot_Q6CE82
   prot_pool → prot_Q6CE82  (cytoplasm)
   Genes: YALI0B17776g

803. usage_prot_Q6CE86
   → prot_Q6CE86  (cytoplasm)
   Genes: YALI0B17688g

804. usage_prot_Q6CE87
   → prot_Q6CE87  (cytoplasm)
   Genes: YALI0B17666g

805. usage_prot_Q6CE88
   prot_pool → prot_Q6CE88  (cytoplasm)
   Genes: YALI0B17644g

806. usage_prot_Q6CE97
   → prot_Q6CE97  (cytoplasm)
   Genes: YALI0B17402g

807. usage_prot_Q6CEA0
   prot_pool → prot_Q6CEA0  (cytoplasm)
   Genes: YALI0B17336g

808. usage_prot_Q6CEA6
   prot_pool → prot_Q6CEA6  (cytoplasm)
   Genes: YALI0B17204g

809. usage_prot_Q6CEA9
   prot_pool → prot_Q6CEA9  (cytoplasm)
   Genes: YALI0B17138g

810. usage_prot_Q6CED5
   prot_pool → prot_Q6CED5  (cytoplasm)
   Genes: YALI0B16522g

811. usage_prot_Q6CEE1
   → prot_Q6CEE1  (cytoplasm)
   Genes: YALI0B16390g

812. usage_prot_Q6CEE3
   prot_pool → prot_Q6CEE3  (cytoplasm)
   Genes: YALI0B16324g

813. usage_prot_Q6CEE8
   prot_pool → prot_Q6CEE8  (cytoplasm)
   Genes: YALI0B16214g

814. usage_prot_Q6CEE9
   prot_pool → prot_Q6CEE9  (cytoplasm)
   Genes: YALI0B16192g

815. usage_prot_Q6CEF2
   → prot_Q6CEF2  (cytoplasm)
   Genes: YALI0B16126g

816. usage_prot_Q6CEF3
   → prot_Q6CEF3  (cytoplasm)
   Genes: YALI0B16104g

817. usage_prot_Q6CEF6
   → prot_Q6CEF6  (cytoplasm)
   Genes: YALI0B16038g

818. usage_prot_Q6CEG2
   → prot_Q6CEG2  (cytoplasm)
   Genes: YALI0B15884g

819. usage_prot_Q6CEH1
   → prot_Q6CEH1  (cytoplasm)
   Genes: YALI0B15664g

820. usage_prot_Q6CEH4
   → prot_Q6CEH4  (cytoplasm)
   Genes: YALI0B15598g

821. usage_prot_Q6CEI8
   → prot_Q6CEI8  (cytoplasm)
   Genes: YALI0B15304g

822. usage_prot_Q6CEJ7
   → prot_Q6CEJ7  (cytoplasm)
   Genes: YALI0B15125g

823. usage_prot_Q6CEK6
   → prot_Q6CEK6  (cytoplasm)
   Genes: YALI0B14927g

824. usage_prot_Q6CEL0
   → prot_Q6CEL0  (cytoplasm)
   Genes: YALI0B14839g

825. usage_prot_Q6CEL5
   prot_pool → prot_Q6CEL5  (cytoplasm)
   Genes: YALI0B14729g

826. usage_prot_Q6CEM0
   → prot_Q6CEM0  (cytoplasm)
   Genes: YALI0B14619g

827. usage_prot_Q6CEM4
   prot_pool → prot_Q6CEM4  (cytoplasm)
   Genes: YALI0B14531g

828. DGPP phosphatase (3232g)
   H2O [Golgi membrane] + 1,2-diacylglycerol 3-diphosphate [Golgi membrane] + 0.00230084 prot_Q6CEM4 [cytoplasm] → phosphate [Golgi membrane] + phosphatidate [Golgi membrane] + H+_p+1 [Golgi membrane]
   Genes: YALI0B14531g

829. PA kinase, Golgi membrane (3332g)
   ATP [Golgi membrane] + phosphatidate [Golgi membrane] + 0.834667 prot_standard [cytoplasm] → ADP [Golgi membrane] + 1,2-diacylglycerol 3-diphosphate [Golgi membrane]

830. PA kinase, Golgi membrane (reversible) (3332g_REV)
   ADP [Golgi membrane] + 1,2-diacylglycerol 3-diphosphate [Golgi membrane] + 0.834667 prot_standard [cytoplasm] → ATP [Golgi membrane] + phosphatidate [Golgi membrane]

831. lysoPA phosphatase, vacuolar membrane (3244g)
   H2O [vacuolar membrane] + 1-acyl-sn-glycerol 3-phosphate [vacuolar membrane] + 0.00230084 prot_Q6CEM4 [cytoplasm] → phosphate [vacuolar membrane] + 1-monoglyceride [vacuolar membrane]
   Genes: YALI0B14531g

832. lysoPA phosphatase, Golgi membrane (3248g)
   H2O [Golgi membrane] + 1-acyl-sn-glycerol 3-phosphate [Golgi membrane] + 0.00230084 prot_Q6CEM4 [cytoplasm] → phosphate [Golgi membrane] + 1-monoglyceride [Golgi membrane]
   Genes: YALI0B14531g

833. usage_prot_Q6CEM5
   → prot_Q6CEM5  (cytoplasm)
   Genes: YALI0B14509g

834. usage_prot_Q6CEM7
   → prot_Q6CEM7  (cytoplasm)
   Genes: YALI0B14465g

835. usage_prot_Q6CEN0
   → prot_Q6CEN0  (cytoplasm)
   Genes: YALI0B14399g

836. usage_prot_Q6CEN5
   → prot_Q6CEN5  (cytoplasm)
   Genes: YALI0B14289g

837. usage_prot_Q6CEP8
   → prot_Q6CEP8  (cytoplasm)
   Genes: YALI0B14014g

838. usage_prot_Q6CEQ0
   → prot_Q6CEQ0  (cytoplasm)
   Genes: YALI0B13970g

839. glycerol-3-phosphate dehydrogenase (FAD) (G3PD), EC 1.1.5.3, 1.1.99.5
   FAD + glycerol 3-phosphate + 0.563839 prot_Q6CEQ0 → FADH2 + dihydroxyacetone phosphate  (cytoplasm)
   Genes: YALI0B13970g

840. usage_prot_Q6CEQ8
   → prot_Q6CEQ8  (cytoplasm)
   Genes: YALI0B13794g

841. usage_prot_Q6CES1
   → prot_Q6CES1  (cytoplasm)
   Genes: YALI0B13464g

842. usage_prot_Q6CES3
   → prot_Q6CES3  (cytoplasm)
   Genes: YALI0B13420g

843. usage_prot_Q6CES4
   → prot_Q6CES4  (cytoplasm)
   Genes: YALI0B13398g

844. usage_prot_Q6CET9
   prot_pool → prot_Q6CET9  (cytoplasm)
   Genes: YALI0B12980g

845. usage_prot_Q6CEX7
   → prot_Q6CEX7  (cytoplasm)
   Genes: YALI0B12078g

846. usage_prot_Q6CF09
   prot_pool → prot_Q6CF09  (cytoplasm)
   Genes: YALI0B11286g

847. usage_prot_Q6CF18
   → prot_Q6CF18  (cytoplasm)
   Genes: YALI0B11044g

848. usage_prot_Q6CF30
   → prot_Q6CF30  (cytoplasm)
   Genes: YALI0B10736g

849. usage_prot_Q6CF43
   → prot_Q6CF43  (cytoplasm)
   Genes: YALI0B10406g

850. usage_prot_Q6CF46
   → prot_Q6CF46  (cytoplasm)
   Genes: YALI0B10340g

851. usage_prot_Q6CF67
   → prot_Q6CF67  (cytoplasm)
   Genes: YALI0B09845g

852. usage_prot_Q6CF74
   → prot_Q6CF74  (cytoplasm)
   Genes: YALI0B09647g

853. usage_prot_Q6CF75
   → prot_Q6CF75  (cytoplasm)
   Genes: YALI0B09625g

854. usage_prot_Q6CF79
   → prot_Q6CF79  (cytoplasm)
   Genes: YALI0B09537g

855. usage_prot_Q6CF99
   → prot_Q6CF99  (cytoplasm)
   Genes: YALI0B08965g

856. usage_prot_Q6CFA0
   → prot_Q6CFA0  (cytoplasm)
   Genes: YALI0B08943g

857. usage_prot_Q6CFB6
   → prot_Q6CFB6  (cytoplasm)
   Genes: YALI0B08536g

858. usage_prot_Q6CFC0
   prot_pool → prot_Q6CFC0  (cytoplasm)
   Genes: YALI0B08448g

859. usage_prot_Q6CFC2
   prot_pool → prot_Q6CFC2  (cytoplasm)
   Genes: YALI0B08404g

860. usage_prot_Q6CFD2
   → prot_Q6CFD2  (cytoplasm)
   Genes: YALI0B08184g

861. usage_prot_Q6CFD3
   → prot_Q6CFD3  (cytoplasm)
   Genes: YALI0B08140g

862. usage_prot_Q6CFF6
   → prot_Q6CFF6  (cytoplasm)
   Genes: YALI0B07447g

863. usage_prot_Q6CFG7
   prot_pool → prot_Q6CFG7  (cytoplasm)
   Genes: YALI0B07117g

864. usage_prot_Q6CFH4
   → prot_Q6CFH4  (cytoplasm)
   Genes: YALI0B06941g

865. usage_prot_Q6CFH9
   → prot_Q6CFH9  (cytoplasm)
   Genes: YALI0B06831g

866. usage_prot_Q6CFJ6
   prot_pool → prot_Q6CFJ6  (cytoplasm)
   Genes: YALI0B06391g

867. usage_prot_Q6CFK9
   → prot_Q6CFK9  (cytoplasm)
   Genes: YALI0B06006g

868. usage_prot_Q6CFL2
   → prot_Q6CFL2  (cytoplasm)
   Genes: YALI0B05918g

869. usage_prot_Q6CFN6
   → prot_Q6CFN6  (cytoplasm)
   Genes: YALI0B05368g

870. usage_prot_Q6CFP4
   → prot_Q6CFP4  (cytoplasm)
   Genes: YALI0B05126g

871. usage_prot_Q6CFS3
   → prot_Q6CFS3  (cytoplasm)
   Genes: YALI0B04312g

872. usage_prot_Q6CFS8
   → prot_Q6CFS8  (cytoplasm)
   Genes: YALI0B04202g

873. usage_prot_Q6CFS9
   → prot_Q6CFS9  (cytoplasm)
   Genes: YALI0B04180g

874. usage_prot_Q6CFT7
   → prot_Q6CFT7  (cytoplasm)
   Genes: YALI0B03982g

875. usage_prot_Q6CFU6
   → prot_Q6CFU6  (cytoplasm)
   Genes: YALI0B03630g

876. ribonucleotide reductase (975_EXP_3)
   ADP [nucleus] + TRX1 [nucleus] + 3.03266 prot_Q6CFU6 [cytoplasm] → H2O [nucleus] + dADP [nucleus] + TRX1-disulphide [nucleus]
   Genes: YALI0B03630g

877. ribonucleotide reductase (977_EXP_3)
   TRX1 [nucleus] + CDP [nucleus] + 0.994078 prot_Q6CFU6 [cytoplasm] → H2O [nucleus] + TRX1-disulphide [nucleus] + dCDP [nucleus]
   Genes: YALI0B03630g

878. ribonucleotide reductase (979_EXP_3)
   TRX1 [nucleus] + GDP [nucleus] + 25.922 prot_Q6CFU6 [cytoplasm] → H2O [nucleus] + TRX1-disulphide [nucleus] + dGDP [nucleus]
   Genes: YALI0B03630g

879. usage_prot_Q6CFU7
   → prot_Q6CFU7  (cytoplasm)
   Genes: YALI0B03564g

880. usage_prot_Q6CFV5
   → prot_Q6CFV5  (cytoplasm)
   Genes: YALI0B03344g

881. usage_prot_Q6CFX1
   prot_pool → prot_Q6CFX1  (cytoplasm)
   Genes: YALI0B02852g

882. usage_prot_Q6CFX7
   → prot_Q6CFX7  (cytoplasm)
   Genes: YALI0B02728g

883. usage_prot_Q6CFY4
   → prot_Q6CFY4  (cytoplasm)
   Genes: YALI0B02544g

884. usage_prot_Q6CFY9
   → prot_Q6CFY9  (cytoplasm)
   Genes: YALI0B02376g

885. usage_prot_Q6CFZ5
   prot_pool → prot_Q6CFZ5  (cytoplasm)
   Genes: YALI0B02222g

886. usage_prot_Q6CFZ7
   → prot_Q6CFZ7  (cytoplasm)
   Genes: YALI0B02178g

887. usage_prot_Q6CG11
   prot_pool → prot_Q6CG11  (cytoplasm)
   Genes: YALI0B01826g

888. usage_prot_Q6CG17
   prot_pool → prot_Q6CG17  (cytoplasm)
   Genes: YALI0B01672g

889. usage_prot_Q6CG23
   → prot_Q6CG23  (cytoplasm)
   Genes: YALI0B01540g

890. usage_prot_Q6CG29
   → prot_Q6CG29  (cytoplasm)
   Genes: YALI0B01364g

891. usage_prot_Q6CG30
   prot_pool → prot_Q6CG30  (cytoplasm)
   Genes: YALI0B01342g

892. usage_prot_Q6CG51
   prot_pool → prot_Q6CG51  (cytoplasm)
   Genes: YALI0B00836g

893. usage_prot_Q6CG56
   → prot_Q6CG56  (cytoplasm)
   Genes: YALI0B00726g

894. usage_prot_Q6CG57
   → prot_Q6CG57  (cytoplasm)
   Genes: YALI0B00704g

895. usage_prot_Q6CG63
   → prot_Q6CG63  (cytoplasm)
   Genes: YALI0B00572g

896. usage_prot_Q6CG69
   prot_pool → prot_Q6CG69  (cytoplasm)
   Genes: YALI0B00396g

897. usage_prot_Q6CG74
   → prot_Q6CG74  (cytoplasm)
   Genes: YALI0B00220g

898. usage_prot_Q6CG81
   → prot_Q6CG81  (cytoplasm)
   Genes: YALI0A21417g

899. usage_prot_Q6CG86
   → prot_Q6CG86  (cytoplasm)
   Genes: YALI0A21307g

900. usage_prot_Q6CG88
   → prot_Q6CG88  (cytoplasm)
   Genes: YALI0A21263g

901. usage_prot_Q6CG92
   prot_pool → prot_Q6CG92  (cytoplasm)
   Genes: YALI0A21153g

902. usage_prot_Q6CGA3
   prot_pool → prot_Q6CGA3  (cytoplasm)
   Genes: YALI0A20922g

903. usage_prot_Q6CGE0
   → prot_Q6CGE0  (cytoplasm)
   Genes: YALI0A20108g

904. NAD synthase (769)
   ATP [nucleus] + H2O [nucleus] + deamido-NAD(+) [nucleus] + L-glutamine [nucleus] + 3.43316 prot_Q6CGE0 [cytoplasm] → AMP [nucleus] + diphosphate [nucleus] + H+_p+1 [nucleus] + NAD [nucleus] + L-glutamate [nucleus]
   Genes: YALI0A20108g

905. usage_prot_Q6CGG5
   prot_pool → prot_Q6CGG5  (cytoplasm)
   Genes: YALI0A19558g

906. usage_prot_Q6CGH6
   → prot_Q6CGH6  (cytoplasm)
   Genes: YALI0A19228g

907. usage_prot_Q6CGH7
   → prot_Q6CGH7  (cytoplasm)
   Genes: YALI0A19206g

908. usage_prot_Q6CGI2
   prot_pool → prot_Q6CGI2  (cytoplasm)
   Genes: YALI0A19096g

909. usage_prot_Q6CGI3
   → prot_Q6CGI3  (cytoplasm)
   Genes: YALI0A19074g

910. usage_prot_Q6CGJ0
   prot_pool → prot_Q6CGJ0  (cytoplasm)
   Genes: YALI0A18920g

911. usage_prot_Q6CGM1
   → prot_Q6CGM1  (cytoplasm)
   Genes: YALI0A18183g

912. usage_prot_Q6CGM4
   → prot_Q6CGM4  (cytoplasm)
   Genes: YALI0A18062g

913. usage_prot_Q6CGP4
   prot_pool → prot_Q6CGP4  (cytoplasm)
   Genes: YALI0A17534g

914. usage_prot_Q6CGP7
   → prot_Q6CGP7  (cytoplasm)
   Genes: YALI0A17468g

915. usage_prot_Q6CGR6
   prot_pool → prot_Q6CGR6  (cytoplasm)
   Genes: YALI0A16863g

916. usage_prot_Q6CGS4
   → prot_Q6CGS4  (cytoplasm)
   Genes: YALI0A16698g

917. usage_prot_Q6CGT5
   → prot_Q6CGT5  (cytoplasm)
   Genes: YALI0A16379g

918. usage_prot_Q6CGV1
   → prot_Q6CGV1  (cytoplasm)
   Genes: YALI0A15972g

919. usage_prot_Q6CGV2
   → prot_Q6CGV2  (cytoplasm)
   Genes: YALI0A15950g

920. usage_prot_Q6CGV3
   → prot_Q6CGV3  (cytoplasm)
   Genes: YALI0A15906g

921. usage_prot_Q6CGW3
   → prot_Q6CGW3  (cytoplasm)
   Genes: YALI0A15576g

922. usage_prot_Q6CGX5
   prot_pool → prot_Q6CGX5  (cytoplasm)
   Genes: YALI0A15147g

923. usage_prot_Q6CGX6
   prot_pool → prot_Q6CGX6  (cytoplasm)
   Genes: YALI0A15125g

924. usage_prot_Q6CGY9
   → prot_Q6CGY9  (cytoplasm)
   Genes: YALI0A14806g

925. usage_prot_Q6CGZ0
   → prot_Q6CGZ0  (cytoplasm)
   Genes: YALI0A14784g

926. usage_prot_Q6CH03
   → prot_Q6CH03  (cytoplasm)
   Genes: YALI0A14498g

927. usage_prot_Q6CH11
   prot_pool → prot_Q6CH11  (cytoplasm)
   Genes: YALI0A14212g

928. usage_prot_Q6CH12
   prot_pool → prot_Q6CH12  (cytoplasm)
   Genes: YALI0A14157g

929. usage_prot_Q6CH25
   → prot_Q6CH25  (cytoplasm)
   Genes: YALI0A13387g

930. usage_prot_Q6CH50
   prot_pool → prot_Q6CH50  (cytoplasm)
   Genes: YALI0A12353g

931. usage_prot_Q6CH62
   prot_pool → prot_Q6CH62  (cytoplasm)
   Genes: YALI0A12045g

932. usage_prot_Q6CH77
   prot_pool → prot_Q6CH77  (cytoplasm)
   Genes: YALI0A11605g

933. usage_prot_Q6CH91
   → prot_Q6CH91  (cytoplasm)
   Genes: YALI0A11143g

934. usage_prot_Q6CHC2
   → prot_Q6CHC2  (cytoplasm)
   Genes: YALI0A10310g

935. usage_prot_Q6CHD4
   → prot_Q6CHD4  (cytoplasm)
   Genes: YALI0A10032g

936. usage_prot_Q6CHD8
   → prot_Q6CHD8  (cytoplasm)
   Genes: YALI0A09900g

937. usage_prot_Q6CHE0
   → prot_Q6CHE0  (cytoplasm)
   Genes: YALI0A09856g

938. usage_prot_Q6CHE9
   → prot_Q6CHE9  (cytoplasm)
   Genes: YALI0A09636g

939. usage_prot_Q6CHF9
   → prot_Q6CHF9  (cytoplasm)
   Genes: YALI0A09427g

940. usage_prot_Q6CHH7
   → prot_Q6CHH7  (cytoplasm)
   Genes: YALI0A08734g

941. usage_prot_Q6CHH8
   → prot_Q6CHH8  (cytoplasm)
   Genes: YALI0A08668g

942. usage_prot_Q6CHJ3
   prot_pool → prot_Q6CHJ3  (cytoplasm)
   Genes: YALI0A08217g

943. usage_prot_Q6CHK1
   → prot_Q6CHK1  (cytoplasm)
   Genes: YALI0A08041g

944. usage_prot_Q6CHL8
   prot_pool → prot_Q6CHL8  (cytoplasm)
   Genes: YALI0A07579g

945. usage_prot_Q6CHM0
   prot_pool → prot_Q6CHM0  (cytoplasm)
   Genes: YALI0A07447g

946. usage_prot_Q6CHM5
   prot_pool → prot_Q6CHM5  (cytoplasm)
   Genes: YALI0A07142g

947. usage_prot_Q6CHN2
   → prot_Q6CHN2  (cytoplasm)
   Genes: YALI0A06974g

948. usage_prot_Q6CHP1
   → prot_Q6CHP1  (cytoplasm)
   Genes: YALI0A06787g

949. usage_prot_Q6CHP7
   → prot_Q6CHP7  (cytoplasm)
   Genes: YALI0A06655g

950. usage_prot_Q6CHQ0
   prot_pool → prot_Q6CHQ0  (cytoplasm)
   Genes: YALI0A06589g

951. usage_prot_Q6CHS7
   → prot_Q6CHS7  (cytoplasm)
   Genes: YALI0A05379g

952. usage_prot_Q6CHU1
   → prot_Q6CHU1  (cytoplasm)
   Genes: YALI0A04983g

953. usage_prot_Q6CHV1
   prot_pool → prot_Q6CHV1  (cytoplasm)
   Genes: YALI0A04675g

954. usage_prot_Q6CHZ3
   prot_pool → prot_Q6CHZ3  (cytoplasm)
   Genes: YALI0A03135g

955. usage_prot_Q6CI02
   → prot_Q6CI02  (cytoplasm)
   Genes: YALI0A02915g

956. usage_prot_Q6CI15
   → prot_Q6CI15  (cytoplasm)
   Genes: YALI0A02541g

957. usage_prot_Q6CI19
   → prot_Q6CI19  (cytoplasm)
   Genes: YALI0A02453g

958. usage_prot_Q6CI26
   → prot_Q6CI26  (cytoplasm)
   Genes: YALI0A02310g

959. usage_prot_Q6CI29
   prot_pool → prot_Q6CI29  (cytoplasm)
   Genes: YALI0A02244g

960. usage_prot_Q6CI42
   prot_pool → prot_Q6CI42  (cytoplasm)
   Genes: YALI0A01958g

961. usage_prot_Q6CI67
   → prot_Q6CI67  (cytoplasm)
   Genes: YALI0A01133g

962. usage_prot_Q6CI68
   prot_pool → prot_Q6CI68  (cytoplasm)
   Genes: YALI0A01111g

963. usage_prot_Q6CI92
   prot_pool → prot_Q6CI92  (cytoplasm)
   Genes: YALI0A00528g

964. usage_prot_Q6CIA2
   → prot_Q6CIA2  (cytoplasm)
   Genes: YALI0A00264g

965. usage_prot_Q6L8K7
   → prot_Q6L8K7  (cytoplasm)
   Genes: YALI0E11099g

966. usage_prot_Q99145
   → prot_Q99145  (cytoplasm)
   Genes: YALI0C05170g

967. usage_prot_Q99148
   → prot_Q99148  (cytoplasm)
   Genes: YALI0F21010g

968. usage_prot_Q9UVF4
   → prot_Q9UVF4  (cytoplasm)
   Genes: YALI0B02948g

969. usage_prot_Q9Y753
   → prot_Q9Y753  (cytoplasm)
   Genes: YALI0A10076g

970. usage_prot_W0TYM5
   → prot_W0TYM5  (cytoplasm)
   Genes: YALI0E11355g

971. usage_prot_W0TYP2
   → prot_W0TYP2  (cytoplasm)
   Genes: YALI0B11154g

972. usage_prot_standard
   prot_pool → prot_standard  (cytoplasm)
   Genes: std [standard]

973. 5'-nucleotidase (dUMP) (1618)
   H2O + dUMP + 0.834667 prot_standard → phosphate + 2'-deoxyuridine  (cytoplasm)

974. deoxyuridine kinase (ATP:deoxyuridine) (1734)
   ATP + 2'-deoxyuridine + 0.834667 prot_standard → H+_p+1 + ADP + dUMP  (cytoplasm)

975. 5-formethyltetrahydrofolate cyclo-ligase (1623)
   ATP [mitochondrion] + 5-formyltetrahydrofolic acid [mitochondrion] + 0.834667 prot_standard [cytoplasm] → ADP [mitochondrion] + phosphate [mitochondrion] + 5,10-methenyl-THF [mitochondrion]

976. 5-formyltetrahydrofolate:10-formyltetrahydrofolate isomerase (1624)
   ATP + 5-formyltetrahydrofolic acid + H2O + 0.834667 prot_standard → H+_p+1 + ADP + phosphate + 10-formyl-THF  (cytoplasm)

977. cholestenol delta-isomerase, lumped reaction (1682)
   oxygen + S-adenosyl-L-methionine + zymosterol + 0.834667 prot_standard → H+_p+1 + S-adenosyl-L-homocysteine + 2 H2O + ergosta-5,7,22,24(28)-tetraen-3beta-ol  (cytoplasm) Closed in the default model.

978. chorismate pyruvate lyase (1685)
   chorismate + 0.834667 prot_standard → 4-hydroxybenzoate + pyruvate  (cytoplasm)

979. CMP nucleosidase (1690)
   H2O + CMP + 0.834667 prot_standard → cytosine + ribose-5-phosphate  (cytoplasm)

980. diamine transaminase (1739)
   acetyl-CoA + spermine + 0.834667 prot_standard → H+_p+1 + coenzyme A + N(1)-acetylspermine  (cytoplasm)

981. dihydroneopterin triphosphate pyrophosphatase (1744)
   7,8-dihydroneopterin 3'-triphosphate + H2O + 0.834667 prot_standard → H+_p+1 + diphosphate + 7,8-dihydroneopterin 3'-phosphate  (cytoplasm)

982. fructose-1-phosphate kinase (1797)
   ATP + D-fructose 1-phosphate + 0.834667 prot_standard → H+_p+1 + ADP + D-fructose 1,6-bisphosphate  (cytoplasm)

983. guanosine kinase (1821)
   ATP + guanosine + 0.834667 prot_standard → H+_p+1 + ADP + GMP  (cytoplasm)

984. RNA pseudoreaction (xRNA)
   0.059363 UMP + 0.055401 AMP + 0.050871 GMP + 0.05721 CMP → RNA  (cytoplasm)

985. insosine kinase (1850)
   ATP + inosine + 0.834667 prot_standard → H+_p+1 + ADP + IMP  (cytoplasm)

986. nucleoside-diphosphatase (dGDP) (1974)
   H2O + dGDP + 0.834667 prot_standard → H+_p+1 + phosphate + dGMP  (cytoplasm)

987. DNA pseudoreaction (xDNA)
   0.010436 dCMP + 0.009226 dGMP + 0.010353 dTMP + 0.01007 dAMP → DNA  (cytoplasm)

988. nucleoside-triphosphatase (dGTP) (1975)
   H2O + dGTP + 0.834667 prot_standard → H+_p+1 + phosphate + dGDP  (cytoplasm)

989. panthetheine-phosphate adenylyltransferase (1997)
   pantetheine 4'-phosphate [mitochondrion] + H+_p+1 [mitochondrion] + ATP [mitochondrion] + 0.834667 prot_standard [cytoplasm] → diphosphate [mitochondrion] + 3'-dephospho-CoA [mitochondrion]

990. pyridoxal kinase (2025)
   ATP + pyridoxal + 0.834667 prot_standard → H+_p+1 + ADP + pyridoxal 5'-phosphate  (cytoplasm)

991. pyridoxamine kinase (2026)
   ATP + pyridoxamine + 0.834667 prot_standard → H+_p+1 + ADP + pyridoxamine 5'-phosphate  (cytoplasm)

992. pyridoxamine phosphatase (2027)
   H2O + pyridoxamine 5'-phosphate + 0.834667 prot_standard → phosphate + pyridoxamine  (cytoplasm)

993. pyrimidine phosphatase (2030)
   H2O + 5-amino-6-(5-phosphoribitylamino)uracil + 0.834667 prot_standard → phosphate + 5-amino-6-(D-ribitylamino)uracil  (cytoplasm)

994. thiamine-phosphate kinase (2069)
   ATP + TMP + 0.834667 prot_standard → ADP + TDP  (cytoplasm)

995. thymidine kinase (ATP:thymidine) (2074)
   ATP + thymidine + 0.834667 prot_standard → H+_p+1 + ADP + dTMP  (cytoplasm)

996. PA kinase, vacuolar membrane (3340g)
   ATP [vacuolar membrane] + phosphatidate [vacuolar membrane] + 0.834667 prot_standard [cytoplasm] → 1,2-diacylglycerol 3-diphosphate [vacuolar membrane] + ADP [vacuolar membrane]

997. PA kinase, vacuolar membrane (reversible) (3340g_REV)
   1,2-diacylglycerol 3-diphosphate [vacuolar membrane] + ADP [vacuolar membrane] + 0.834667 prot_standard [cytoplasm] → ATP [vacuolar membrane] + phosphatidate [vacuolar membrane]

998. L-asparaginase (679)
   L-asparagine + H2O + 0.834667 prot_standard → L-aspartate + ammonium  (cytoplasm)

999. L-asparaginase (reversible) (679_REV)
   L-aspartate + ammonium + 0.834667 prot_standard → L-asparagine + H2O  (cytoplasm)

1000. protein pseudoreaction (xPROTEIN)
   0.11502 L-valine + 0.3781 L-alanine + 0.162354 L-glutamine + 0.12418 L-aspartate + 0.339487 L-glycine + 0.0835901 L-arginine + 0.12416 L-asparagine + 0.189536 L-serine + 0.00241796 L-cysteine + 0.162374 L-glutamate + 0.0358707 L-histidine + 0.029447 L-methionine + 0.0602933 L-isoleucine + 0.137388 L-proline + 0.140165 L-threonine + 0.001434 L-tryptophan + 0.129519 L-leucine + 0.183078 L-lysine + 0.0549707 L-phenylalanine + 0.027483 L-tyrosine → 0.665739 protein  (cytoplasm)

1001. tricarboxylic acid transporter (AtMTT)
   cis-aconitate [mitochondrion] + (S)-malate [cytoplasm] → cis-aconitate [cytoplasm] + (S)-malate [mitochondrion]
   Genes: mttA [ATEG09970]

1002. usage_prot_B3IUN8
   prot_pool → prot_B3IUN8  (cytoplasm)
   Genes: cad1 [ATEG09971]

1003. glycerol transport, mm - cy (extra)
   glycerol [mitochondrial membrane] → glycerol [cytoplasm]

1004. glycerol transport, mm - cy (reversible) (extra_REV)
   glycerol [cytoplasm] → glycerol [mitochondrial membrane]